Model Exported from COBRA Toolbox (hongzhonglu/yeast_GEM_multi_omics_analysis): Transport [ce, erm]
Organism: Saccharomyces cerevisiae S288C
52 reactions and 1 gene.

1. 1-phosphatidyl-1D-myo-inositol (1-16:0, 2-16:1) transport, ER membrane-cell envelope
   1-phosphatidyl-1D-myo-inositol (1-16:0, 2-16:1) (s_3118) <=> 1-phosphatidyl-1D-myo-inositol (1-16:0, 2-16:1) (s_3323)  (cytoplasm)

2. 1-phosphatidyl-1D-myo-inositol (1-16:1, 2-16:1) transport, ER membrane-cell envelope
   1-phosphatidyl-1D-myo-inositol (1-16:1, 2-16:1) (s_3119) <=> 1-phosphatidyl-1D-myo-inositol (1-16:1, 2-16:1) (s_3326)  (cytoplasm)

3. 1-phosphatidyl-1D-myo-inositol (1-18:0, 2-16:1) transport, ER membrane-cell envelope
   1-phosphatidyl-1D-myo-inositol (1-18:0, 2-16:1) (s_3120) <=> 1-phosphatidyl-1D-myo-inositol (1-18:0, 2-16:1) (s_3328)  (cytoplasm)

4. 1-phosphatidyl-1D-myo-inositol (1-18:1, 2-16:1) transport, ER membrane-cell envelope
   1-phosphatidyl-1D-myo-inositol (1-18:1, 2-16:1) (s_3121) <=> 1-phosphatidyl-1D-myo-inositol (1-18:1, 2-16:1) (s_3330)  (cytoplasm)

5. 1-phosphatidyl-1D-myo-inositol (1-16:0, 2-18:1) transport, ER membrane-cell envelope
   1-phosphatidyl-1D-myo-inositol (1-16:0, 2-18:1) (s_3122) <=> 1-phosphatidyl-1D-myo-inositol (1-16:0, 2-18:1) (s_3332)  (cytoplasm)

6. 1-phosphatidyl-1D-myo-inositol (1-16:1, 2-18:1) transport, ER membrane-cell envelope
   1-phosphatidyl-1D-myo-inositol (1-16:1, 2-18:1) (s_3123) <=> 1-phosphatidyl-1D-myo-inositol (1-16:1, 2-18:1) (s_3334)  (cytoplasm)

7. 1-phosphatidyl-1D-myo-inositol (1-18:0, 2-18:1) transport, ER membrane-cell envelope
   1-phosphatidyl-1D-myo-inositol (1-18:0, 2-18:1) (s_3124) <=> 1-phosphatidyl-1D-myo-inositol (1-18:0, 2-18:1) (s_3336)  (cytoplasm)

8. 1-phosphatidyl-1D-myo-inositol (1-18:1, 2-18:1) transport, ER membrane-cell envelope
   1-phosphatidyl-1D-myo-inositol (1-18:1, 2-18:1) (s_3125) <=> 1-phosphatidyl-1D-myo-inositol (1-18:1, 2-18:1) (s_3338)  (cytoplasm)

9. phosphatidylcholine (1-16:0, 2-16:1) transport, ER membrane-cell envelope
   phosphatidylcholine (1-16:0, 2-16:1) (s_3207) <=> phosphatidylcholine (1-16:0, 2-16:1) (s_3448)  (cytoplasm)

10. phosphatidylcholine (1-16:1, 2-16:1) transport, ER membrane-cell envelope
   phosphatidylcholine (1-16:1, 2-16:1) (s_3208) <=> phosphatidylcholine (1-16:1, 2-16:1) (s_3452)  (cytoplasm)

11. phosphatidylcholine (1-18:0, 2-16:1) transport, ER membrane-cell envelope
   phosphatidylcholine (1-18:0, 2-16:1) (s_3209) <=> phosphatidylcholine (1-18:0, 2-16:1) (s_3454)  (cytoplasm)

12. phosphatidylcholine (1-18:1, 2-16:1) transport, ER membrane-cell envelope
   phosphatidylcholine (1-18:1, 2-16:1) (s_3210) <=> phosphatidylcholine (1-18:1, 2-16:1) (s_3456)  (cytoplasm)

13. phosphatidylcholine (1-16:0, 2-18:1) transport, ER membrane-cell envelope
   phosphatidylcholine (1-16:0, 2-18:1) (s_3211) <=> phosphatidylcholine (1-16:0, 2-18:1) (s_3458)  (cytoplasm)

14. phosphatidylcholine (1-16:1, 2-18:1) transport, ER membrane-cell envelope
   phosphatidylcholine (1-16:1, 2-18:1) (s_3212) <=> phosphatidylcholine (1-16:1, 2-18:1) (s_3460)  (cytoplasm)

15. phosphatidylcholine (1-18:0, 2-18:1) transport, ER membrane-cell envelope
   phosphatidylcholine (1-18:0, 2-18:1) (s_3213) <=> phosphatidylcholine (1-18:0, 2-18:1) (s_3461)  (cytoplasm)

16. phosphatidylcholine (1-18:1, 2-18:1) transport, ER membrane-cell envelope
   phosphatidylcholine (1-18:1, 2-18:1) (s_3214) <=> phosphatidylcholine (1-18:1, 2-18:1) (s_3462)  (cytoplasm)

17. phosphatidylethanolamine (1-16:0, 2-16:1) transport, ER membrane-cell envelope
   phosphatidylethanolamine (1-16:0, 2-16:1) (s_3181) <=> phosphatidylethanolamine (1-16:0, 2-16:1) (s_3465)  (cytoplasm)
   Genes: DRS2 [YAL026C]

18. phosphatidylethanolamine (1-16:1, 2-16:1) transport, ER membrane-cell envelope
   phosphatidylethanolamine (1-16:1, 2-16:1) (s_3185) <=> phosphatidylethanolamine (1-16:1, 2-16:1) (s_3467)  (cytoplasm)
   Genes: DRS2 [YAL026C]

19. phosphatidylethanolamine (1-18:0, 2-16:1) transport, ER membrane-cell envelope
   phosphatidylethanolamine (1-18:0, 2-16:1) (s_3187) <=> phosphatidylethanolamine (1-18:0, 2-16:1) (s_3469)  (cytoplasm)
   Genes: DRS2 [YAL026C]

20. phosphatidylethanolamine (1-18:1, 2-16:1) transport, ER membrane-cell envelope
   phosphatidylethanolamine (1-18:1, 2-16:1) (s_3189) <=> phosphatidylethanolamine (1-18:1, 2-16:1) (s_3471)  (cytoplasm)
   Genes: DRS2 [YAL026C]

21. phosphatidylethanolamine (1-16:0, 2-18:1) transport, ER membrane-cell envelope
   phosphatidylethanolamine (1-16:0, 2-18:1) (s_3191) <=> phosphatidylethanolamine (1-16:0, 2-18:1) (s_3473)  (cytoplasm)
   Genes: DRS2 [YAL026C]

22. phosphatidylethanolamine (1-16:1, 2-18:1) transport, ER membrane-cell envelope
   phosphatidylethanolamine (1-16:1, 2-18:1) (s_3193) <=> phosphatidylethanolamine (1-16:1, 2-18:1) (s_3474)  (cytoplasm)
   Genes: DRS2 [YAL026C]

23. phosphatidylethanolamine (1-18:0, 2-18:1) transport, ER membrane-cell envelope
   phosphatidylethanolamine (1-18:0, 2-18:1) (s_3195) <=> phosphatidylethanolamine (1-18:0, 2-18:1) (s_3475)  (cytoplasm)
   Genes: DRS2 [YAL026C]

24. phosphatidylethanolamine (1-18:1, 2-18:1) transport, ER membrane-cell envelope
   phosphatidylethanolamine (1-18:1, 2-18:1) (s_3197) <=> phosphatidylethanolamine (1-18:1, 2-18:1) (s_3476)  (cytoplasm)
   Genes: DRS2 [YAL026C]

25. lignoceric acid transport, cell envelope-ER membrane
   lignoceric acid (s_2864) <=> lignoceric acid (s_2869)  (cytoplasm)

26. cerotic acid transport, cell envelope-ER membrane
   cerotic acid (s_2866) <=> cerotic acid (s_2870)  (cytoplasm)

27. phosphatidate (1-16:0, 2-16:1) transport, cell envelope-ER membrane
   phosphatidate (1-16:0, 2-16:1) (s_3527) <=> phosphatidate (1-16:0, 2-16:1) (s_2954)  (cytoplasm)

28. phosphatidate (1-16:1, 2-16:1) transport, cell envelope-ER membrane
   phosphatidate (1-16:1, 2-16:1) (s_3528) <=> phosphatidate (1-16:1, 2-16:1) (s_2956)  (cytoplasm)

29. phosphatidate (1-18:0, 2-16:1) transport, cell envelope-ER membrane
   phosphatidate (1-18:0, 2-16:1) (s_3529) <=> phosphatidate (1-18:0, 2-16:1) (s_2958)  (cytoplasm)

30. phosphatidate (1-18:1, 2-16:1) transport, cell envelope-ER membrane
   phosphatidate (1-18:1, 2-16:1) (s_3530) <=> phosphatidate (1-18:1, 2-16:1) (s_2960)  (cytoplasm)

31. phosphatidate (1-16:0, 2-18:1) transport, cell envelope-ER membrane
   phosphatidate (1-16:0, 2-18:1) (s_3531) <=> phosphatidate (1-16:0, 2-18:1) (s_2955)  (cytoplasm)

32. phosphatidate (1-16:1, 2-18:1) transport, cell envelope-ER membrane
   phosphatidate (1-16:1, 2-18:1) (s_3532) <=> phosphatidate (1-16:1, 2-18:1) (s_2957)  (cytoplasm)

33. phosphatidate (1-18:0, 2-18:1) transport, cell envelope-ER membrane
   phosphatidate (1-18:0, 2-18:1) (s_3533) <=> phosphatidate (1-18:0, 2-18:1) (s_2959)  (cytoplasm)

34. phosphatidate (1-18:1, 2-18:1) transport, cell envelope-ER membrane
   phosphatidate (1-18:1, 2-18:1) (s_3534) <=> phosphatidate (1-18:1, 2-18:1) (s_2961)  (cytoplasm)

35. 1-phosphatidyl-1D-myo-inositol 4-phosphate (1-16:0, 2-16:1) transport, cell envelope-ER membrane
   1-phosphatidyl-1D-myo-inositol 4-phosphate (1-16:0, 2-16:1) (s_3325) <=> 1-phosphatidyl-1D-myo-inositol 4-phosphate (1-16:0, 2-16:1) (s_3584)  (cytoplasm)

36. 1-phosphatidyl-1D-myo-inositol 4-phosphate (1-16:1, 2-16:1) transport, cell envelope-ER membrane
   1-phosphatidyl-1D-myo-inositol 4-phosphate (1-16:1, 2-16:1) (s_3327) <=> 1-phosphatidyl-1D-myo-inositol 4-phosphate (1-16:1, 2-16:1) (s_3585)  (cytoplasm)

37. 1-phosphatidyl-1D-myo-inositol 4-phosphate (1-18:0, 2-16:1) transport, cell envelope-ER membrane
   1-phosphatidyl-1D-myo-inositol 4-phosphate (1-18:0, 2-16:1) (s_3329) <=> 1-phosphatidyl-1D-myo-inositol 4-phosphate (1-18:0, 2-16:1) (s_3586)  (cytoplasm)

38. 1-phosphatidyl-1D-myo-inositol 4-phosphate (1-18:1, 2-16:1) transport, cell envelope-ER membrane
   1-phosphatidyl-1D-myo-inositol 4-phosphate (1-18:1, 2-16:1) (s_3331) <=> 1-phosphatidyl-1D-myo-inositol 4-phosphate (1-18:1, 2-16:1) (s_3587)  (cytoplasm)

39. 1-phosphatidyl-1D-myo-inositol 4-phosphate (1-16:0, 2-18:1) transport, cell envelope-ER membrane
   1-phosphatidyl-1D-myo-inositol 4-phosphate (1-16:0, 2-18:1) (s_3333) <=> 1-phosphatidyl-1D-myo-inositol 4-phosphate (1-16:0, 2-18:1) (s_3588)  (cytoplasm)

40. 1-phosphatidyl-1D-myo-inositol 4-phosphate (1-16:1, 2-18:1) transport, cell envelope-ER membrane
   1-phosphatidyl-1D-myo-inositol 4-phosphate (1-16:1, 2-18:1) (s_3335) <=> 1-phosphatidyl-1D-myo-inositol 4-phosphate (1-16:1, 2-18:1) (s_3589)  (cytoplasm)

41. 1-phosphatidyl-1D-myo-inositol 4-phosphate (1-18:0, 2-18:1) transport, cell envelope-ER membrane
   1-phosphatidyl-1D-myo-inositol 4-phosphate (1-18:0, 2-18:1) (s_3337) <=> 1-phosphatidyl-1D-myo-inositol 4-phosphate (1-18:0, 2-18:1) (s_3590)  (cytoplasm)

42. 1-phosphatidyl-1D-myo-inositol 4-phosphate (1-18:1, 2-18:1) transport, cell envelope-ER membrane
   1-phosphatidyl-1D-myo-inositol 4-phosphate (1-18:1, 2-18:1) (s_3339) <=> 1-phosphatidyl-1D-myo-inositol 4-phosphate (1-18:1, 2-18:1) (s_3591)  (cytoplasm)

43. 1-phosphatidyl-1D-myo-inositol 4,5-bisphosphate (1-16:0, 2-16:1) transport, cell envelope-ER membrane
   1-phosphatidyl-1D-myo-inositol 4,5-bisphosphate (1-16:0, 2-16:1) (s_3408) <=> 1-phosphatidyl-1D-myo-inositol 4,5-bisphosphate (1-16:0, 2-16:1) (s_3608)  (cytoplasm)

44. 1-phosphatidyl-1D-myo-inositol 4,5-bisphosphate (1-16:1, 2-16:1) transport, cell envelope-ER membrane
   1-phosphatidyl-1D-myo-inositol 4,5-bisphosphate (1-16:1, 2-16:1) (s_3409) <=> 1-phosphatidyl-1D-myo-inositol 4,5-bisphosphate (1-16:1, 2-16:1) (s_3609)  (cytoplasm)

45. 1-phosphatidyl-1D-myo-inositol 4,5-bisphosphate (1-18:0, 2-16:1) transport, cell envelope-ER membrane
   1-phosphatidyl-1D-myo-inositol 4,5-bisphosphate (1-18:0, 2-16:1) (s_3410) <=> 1-phosphatidyl-1D-myo-inositol 4,5-bisphosphate (1-18:0, 2-16:1) (s_3610)  (cytoplasm)

46. 1-phosphatidyl-1D-myo-inositol 4,5-bisphosphate (1-18:1, 2-16:1) transport, cell envelope-ER membrane
   1-phosphatidyl-1D-myo-inositol 4,5-bisphosphate (1-18:1, 2-16:1) (s_3411) <=> 1-phosphatidyl-1D-myo-inositol 4,5-bisphosphate (1-18:1, 2-16:1) (s_3611)  (cytoplasm)

47. 1-phosphatidyl-1D-myo-inositol 4,5-bisphosphate (1-16:0, 2-18:1) transport, cell envelope-ER membrane
   1-phosphatidyl-1D-myo-inositol 4,5-bisphosphate (1-16:0, 2-18:1) (s_3412) <=> 1-phosphatidyl-1D-myo-inositol 4,5-bisphosphate (1-16:0, 2-18:1) (s_3612)  (cytoplasm)

48. 1-phosphatidyl-1D-myo-inositol 4,5-bisphosphate (1-16:1, 2-18:1) transport, cell envelope-ER membrane
   1-phosphatidyl-1D-myo-inositol 4,5-bisphosphate (1-16:1, 2-18:1) (s_3413) <=> 1-phosphatidyl-1D-myo-inositol 4,5-bisphosphate (1-16:1, 2-18:1) (s_3613)  (cytoplasm)

49. 1-phosphatidyl-1D-myo-inositol 4,5-bisphosphate (1-18:0, 2-18:1) transport, cell envelope-ER membrane
   1-phosphatidyl-1D-myo-inositol 4,5-bisphosphate (1-18:0, 2-18:1) (s_3414) <=> 1-phosphatidyl-1D-myo-inositol 4,5-bisphosphate (1-18:0, 2-18:1) (s_3614)  (cytoplasm)

50. 1-phosphatidyl-1D-myo-inositol 4,5-bisphosphate (1-18:1, 2-18:1) transport, cell envelope-ER membrane
   1-phosphatidyl-1D-myo-inositol 4,5-bisphosphate (1-18:1, 2-18:1) (s_3415) <=> 1-phosphatidyl-1D-myo-inositol 4,5-bisphosphate (1-18:1, 2-18:1) (s_3615)  (cytoplasm)

51. zymosteryl palmitoleate transport, ER membrane-cell envelope
   zymosteryl palmitoleate (s_3446) <=> zymosteryl palmitoleate (s_3669)  (cytoplasm)

52. zymosteryl oleate transport, ER membrane-cell envelope
   zymosteryl oleate (s_3445) <=> zymosteryl oleate (s_3670)  (cytoplasm)